One subsystem of AGORA 1.03 Bifidobacterium adolescentis ATCC 15703, a genome-scale metabolic model of Bifidobacterium adolescentis ATCC 15703: 15 reactions and 20 genes.

1. Carbamoyl-Phosphate Synthase (Glutamine-Hydrolysing), EC 6.3.5.5
   2 ATP + L-glutamine + H2O + Bicarbonate -> 2 ADP + Carbamoyl phosphate + L-glutamate(1-) + 2 H+ + phosphate  (cytosol)
   Genes: 367928.17.peg.577 and 367928.17.peg.578

2. aspartate carbamoyltransferase, EC 2.1.3.2
   L-aspartate(1-) + Carbamoyl phosphate -> N-Carbamoyl-L-aspartate + H+ + phosphate  (cytosol)
   Genes: 367928.6.peg.825

3. Dihydroorotase, EC 3.5.2.3
   (S)-dihydroorotate + H2O <-> N-Carbamoyl-L-aspartate + H+  (cytosol)
   Genes: 367928.17.peg.818

4. CTP Synthase (Glutamine), EC 6.3.4.2
   ATP + L-glutamine + H2O + UTP -> ADP + CTP + L-glutamate(1-) + 2 H+ + phosphate  (cytosol)
   Genes: 367928.17.peg.761

5. dihydoorotic acid dehydrogenase (quinone8)
   (S)-dihydroorotate + Ubiquinone-8 -> Orotate + Ubiquinol-8  (cytosol)
   Genes: (367928.17.peg.1438 or 367928.17.peg.200) or (367928.17.peg.820 and 367928.17.peg.821)

6. Orotidine-5-phosphate pyrophosphate phosphoribosyltransferase
   Orotate + 5-Phospho-alpha-D-ribose 1-diphosphate -> Orotidine 5-phosphate + Diphosphate  (cytosol)
   Genes: 367928.17.peg.822

7. Orotidine-5-Phosphate Decarboxylase, EC 4.1.1.23
   H+ + Orotidine 5-phosphate -> CO2 + UMP  (cytosol)
   Genes: 367928.6.peg.581 or 367928.17.peg.819

8. dihydroorotic acid (menaquinone-8)
   (S)-dihydroorotate + Menaquinone 8 -> Menaquinol 8 + Orotate  (cytosol)
   Genes: 367928.17.peg.820 and 367928.6.peg.830

9. Fumarate dependent DHORD, EC 1.3.98.1
   (S)-dihydroorotate + Fumarate -> Orotate + Succinate  (cytosol)
   Genes: 367928.6.peg.1415 or 367928.6.peg.195

10. (S)-Dihydroorotateoxygen oxidoreductase, EC 1.3.99.11
   (S)-dihydroorotate + O2 -> Hydrogen peroxide + Orotate  (cytosol)
   Genes: (367928.17.peg.1438 or 367928.17.peg.200) or (367928.17.peg.820 and 367928.17.peg.821)

11. Uridine Kinase (ATP:Uridine), EC 2.7.1.213, 2.7.1.48
   ATP + Uridine -> ADP + H+ + UMP  (cytosol)
   Genes: 367928.17.peg.661

12. uridine kinase (GTP:Uridine), EC 2.7.1.48
   GTP + Uridine -> GDP + H+ + UMP  (cytosol)
   Genes: 367928.17.peg.661

13. Urik3, EC 2.7.1.48
   ITP(3-) + Uridine -> H+ + IDP(3-) + UMP  (cytosol)
   Genes: 367928.17.peg.661

14. uridine kinase (dTTP:Uridine)
   dTTP + Uridine -> dTDP + H+ + UMP  (cytosol)

15. yUMP synthetase
   alpha-D-Ribose 5-phosphate + uracil <-> H2O + Pseudouridine 5-phosphate  (cytosol)
   Genes: (367928.17.peg.377 and 367928.17.peg.384) or (367928.17.peg.1218 and 367928.17.peg.871)

Genes: 367928.6.peg.825, 367928.17.peg.577, 367928.17.peg.578, 367928.17.peg.761, 367928.17.peg.1438, 367928.17.peg.200, 367928.17.peg.820, 367928.17.peg.821, 367928.6.peg.830, 367928.6.peg.1415, 367928.6.peg.195, 367928.17.peg.818, 367928.6.peg.581, 367928.17.peg.819, 367928.17.peg.822, 367928.17.peg.661, 367928.17.peg.377, 367928.17.peg.384, 367928.17.peg.1218, 367928.17.peg.871

Subsystem: Pyrimidine synthesis